1946064.0 (lanl/friendlyNets): Glycerophospholipid metabolism
Organism: Atopobium sp. UBA1382
3 reactions and 1 gene.
The model file names no subsystems; reactions are grouped by the subsystem or pathway that their identifiers have in BiGG, VMH, KEGG or MetaCyc, so a group may be only a fragment of its pathway.

reaction | equation | compartment | EC | gene rule | PMID
rxn00612_c0: sn-Glycerol-3-phosphate:NADP+ 2-oxidoreductase | NADP + Glycerol-3-phosphate ⇌ NADPH + H+ + Glycerone-phosphate | cytosol | 1.1.1.94 | QUC02201.1 | -
rxn00611_c0: sn-Glycerol-3-phosphate:NAD+ 2-oxidoreductase | NAD + Glycerol-3-phosphate ⇌ NADH + H+ + Glycerone-phosphate | cytosol | 1.1.1.8, 1.1.1.94 | QUC02201.1 | -
rxn00620_c0: CDPglycerol phosphoglycerohydrolase | CMP + 2 H+ + Glycerol-3-phosphate → H2O + CDPglycerol | cytosol | 3.6.1.16 | - | -